One subsystem of NT5006 (franciscozorrilla/melanie_screen_GEMs), a genome-scale metabolic model of an organism or community that the file does not name: 3 reactions.
The model file names no subsystems; reactions are grouped by the subsystem or pathway that their identifiers have in BiGG, VMH, KEGG or MetaCyc, so a group may be only a fragment of its pathway.

1. Hydrolysis of galactomannan
   3 H2O + Galactomannan(n=4 repeat units mannose, alpha-1,4 man) -> D-Galactose + 3 D-Mannose  (cytosol)

2. Hydrolysis of glucomannan
   3 H2O + Glucomannan (n=4 repeat units, glc beta-1,4 man) -> D-Glucose + 3 D-Mannose  (cytosol)

3. Hydrolysis of glucomannan
   5 H2O + Glucomannan (n=6 repeat units, glc beta-1,4 man) -> 2 D-Glucose + 4 D-Mannose  (cytosol)

Subsystem: Mannan Metabolism